Citrate cycle (TCA cycle) - Chlamydia trachomatis F/SWFPminus
KEGG pathway ctfw00020
Organism: Chlamydia trachomatis F/SWFPminus (Prokaryotes > Bacteria > Chlamydiota > Chlamydia)
Genes are placed on KEGG's reference pathway by orthology. The organism may not use every step.
Class: Metabolism > Carbohydrate metabolism

The citrate cycle (TCA cycle, Krebs cycle) is an important aerobic pathway for the final steps of the oxidation of carbohydrates and fatty acids. The cycle starts with acetyl-CoA, the activated form of acetate, derived from glycolysis and pyruvate oxidation for carbohydrates and from beta oxidation of fatty acids. The two-carbon acetyl group in acetyl-CoA is transferred to the four-carbon compound of oxaloacetate to form the six-carbon compound of citrate. In a series of reactions two carbons in citrate are oxidized to CO2 and the reaction pathway supplies NADH for use in the oxidative phosphorylation and other metabolic processes. The pathway also supplies important precursor metabolites including 2-oxoglutarate. At the end of the cycle the remaining four-carbon part is transformed back to oxaloacetate. According to the genome sequence data, many organisms seem to lack genes for the full cycle, but contain genes for specific segments.

Pyruvate oxidation, pyruvate => acetyl-CoA (module M00307, complete in this genome):
1. Pyruvate + Thiamin diphosphate => 2-(alpha-Hydroxyethyl)thiamine diphosphate. Pyruvate + Thiamin diphosphate <=> 2-(alpha-Hydroxyethyl)thiamine diphosphate + CO2 (R00014, EC 1.2.4.1). Catalysed by pyruvate dehydrogenase E1 component subunit alpha: pdhA (SWFP_2621); pyruvate dehydrogenase E1 component subunit beta: pdhB (SWFP_2631).
2. 2-(alpha-Hydroxyethyl)thiamine diphosphate + Enzyme N6-(lipoyl)lysine <=> [Dihydrolipoyllysine-residue acetyltransferase] S-acetyldihydrolipoyllysine + Thiamin diphosphate (R03270, EC 1.2.4.1). Catalysed by pyruvate dehydrogenase E1 component subunit alpha: pdhA; pyruvate dehydrogenase E1 component subunit beta: pdhB.
3. [Dihydrolipoyllysine-residue acetyltransferase] S-acetyldihydrolipoyllysine <=> Acetyl-CoA + Enzyme N6-(dihydrolipoyl)lysine. Acetyl-CoA + Enzyme N6-(dihydrolipoyl)lysine <=> CoA + [Dihydrolipoyllysine-residue acetyltransferase] S-acetyldihydrolipoyllysine (R02569, EC 2.3.1.12). Catalysed by pyruvate dehydrogenase E2 component (dihydrolipoyllysine-residue acetyltransferase): pdhC (SWFP_2641).
Alternative to steps 1-3: Pyruvate => Acetyl-CoA. Pyruvate + CoA + NAD+ <=> Acetyl-CoA + CO2 + NADH + H+ (R00209, EC 1.2.1.104). Catalysed by pyruvate dehydrogenase E1 component subunit alpha: pdhA; pyruvate dehydrogenase E1 component subunit beta: pdhB; dihydrolipoyl dehydrogenase: lpdA (SWFP_6041); pyruvate dehydrogenase E2 component (dihydrolipoyllysine-residue acetyltransferase): pdhC.
4. Enzyme N6-(dihydrolipoyl)lysine <=> Enzyme N6-(lipoyl)lysine. Enzyme N6-(dihydrolipoyl)lysine + NAD+ <=> Enzyme N6-(lipoyl)lysine + NADH + H+ (R07618, EC 1.8.1.4). Catalysed by dihydrolipoyl dehydrogenase: lpdA.

Citrate cycle, second carbon oxidation, 2-oxoglutarate => oxaloacetate (module M00011, partly present):
1. 2-Oxoglutarate + Enzyme N6-(lipoyl)lysine => [Dihydrolipoyllysine-residue succinyltransferase] S-succinyldihydrolipoyllysine. 2-Oxoglutarate + Thiamin diphosphate <=> 3-Carboxy-1-hydroxypropyl-ThPP + CO2 (R00621, EC 1.2.4.2). Catalysed by 2-oxoglutarate dehydrogenase E1 component: sucA (SWFP_0581). Then: 3-Carboxy-1-hydroxypropyl-ThPP + Enzyme N6-(lipoyl)lysine <=> [Dihydrolipoyllysine-residue succinyltransferase] S-succinyldihydrolipoyllysine + Thiamin diphosphate (R03316, EC 1.2.4.2). Catalysed by 2-oxoglutarate dehydrogenase E1 component: sucA. Alternatively: 2-Oxoglutarate + Enzyme N6-(lipoyl)lysine <=> [Dihydrolipoyllysine-residue succinyltransferase] S-succinyldihydrolipoyllysine + CO2 (R01700, EC 1.2.4.2). Catalysed by 2-oxoglutarate dehydrogenase E1 component: sucA.
2. [Dihydrolipoyllysine-residue succinyltransferase] S-succinyldihydrolipoyllysine <=> Succinyl-CoA + Enzyme N6-(dihydrolipoyl)lysine. Succinyl-CoA + Enzyme N6-(dihydrolipoyl)lysine <=> CoA + [Dihydrolipoyllysine-residue succinyltransferase] S-succinyldihydrolipoyllysine (R02570, EC 2.3.1.61). Catalysed by 2-oxoglutarate dehydrogenase E2 component (dihydrolipoamide succinyltransferase): sucB (SWFP_0591), sucB_1 (SWFP_4301).
3. Enzyme N6-(dihydrolipoyl)lysine <=> Enzyme N6-(lipoyl)lysine. Reaction R07618 (lpdA), as in step 4 of module M00307.
4. Succinyl-CoA <=> Succinate. ATP + Succinate + CoA <=> ADP + Orthophosphate + Succinyl-CoA (R00405, EC 6.2.1.5). Catalysed by succinyl-CoA synthetase alpha subunit: sucD (SWFP_9041); succinyl-CoA synthetase beta subunit: sucC (SWFP_9031).
5. Succinate <=> Fumarate. Quinone + Succinate <=> Hydroquinone + Fumarate (R02164, EC 1.3.5.1). Catalysed by succinate dehydrogenase flavoprotein subunit: sdhA (SWFP_6391); succinate dehydrogenase iron-sulfur subunit: sdhB (SWFP_6381).
6. Fumarate <=> (S)-Malate. (S)-Malate <=> Fumarate + H2O (R01082, EC 4.2.1.2). Catalysed by fumarate hydratase, class II: fumC (SWFP_9401).
7. (S)-Malate <=> Oxaloacetate. (S)-Malate + NAD+ <=> Oxaloacetate + NADH + H+ (R00342, EC 1.1.1.37). Catalysed by malate dehydrogenase: mdhC (SWFP_4041).

Further reactions:
Oxaloacetate => Phosphoenolpyruvate. GTP + Oxaloacetate <=> GDP + Phosphoenolpyruvate + CO2 (R00431, EC 4.1.1.32). Catalysed by phosphoenolpyruvate carboxykinase (GTP): pckA (SWFP_7751).
Oxaloacetate => Phosphoenolpyruvate. ITP + Oxaloacetate <=> IDP + Phosphoenolpyruvate + CO2 (R00726, EC 4.1.1.32). Catalysed by phosphoenolpyruvate carboxykinase (GTP): pckA.

Modules complete in this genome:
Pyruvate oxidation, pyruvate => acetyl-CoA (M00307)
